One subsystem of 471876.6 (emmamglass/PATHGENN), a genome-scale metabolic model of Streptococcus pyogenes NZ131: 3 reactions and 2 genes.
The model file names no subsystems; reactions are grouped by the subsystem or pathway that their identifiers have in BiGG, VMH, KEGG or MetaCyc, so a group may be only a fragment of its pathway.
Identifiers like caph:CGC49_06600 are KEGG genes, often of other species, which seem to stand in for this genome's matching genes.

1. rxn07804, EC 1.-.-.-
   Trinitrotoluene + 2 NADPH + 2 H+ ⇌ 4-Hydroxylamino-2,6-dinitrotoluene + H2O + 2 NADP  (cytosol)
   Genes: caph:CGC49_06600 or mart:BTR34_17635

2. rxn07807, EC 1.-.-.-
   2 NADH + 2 H+ + Trinitrotoluene ⇌ H2O + 2 NAD + 4-Hydroxylamino-2,6-dinitrotoluene  (cytosol)
   Genes: caph:CGC49_06600 or mart:BTR34_17635

3. rxn07832, EC 1.-.-.-
   2 NADH + 2 H+ + Trinitrotoluene ⇌ 2-Hydroxylamino-4,6-dinitrotoluene + H2O + 2 NAD  (cytosol)
   Genes: caph:CGC49_06600 or mart:BTR34_17635

Subsystem: Nitrotoluene degradation